Pathway: Metabolic pathways - Escherichia coli APEC O1 (APEC) (part 1 of 10)
KEGG pathway ecv01100
Organism: Escherichia coli APEC O1 (APEC) (Prokaryotes > Bacteria > Enterobacteria > Escherichia)
Projected from a reference pathway through KEGG orthologs, so not all of it need apply to this organism.
Class: Pathway map

Fatty acid biosynthesis, elongation (module M00083, complete in this genome):
1) Acetyl-[acyl-carrier protein] + Malonyl-[acyl-carrier protein] <=> Acetoacetyl-[acp]. Acetyl-[acyl-carrier protein] + Malonyl-[acyl-carrier protein] <=> Acetoacetyl-[acp] + CO2 + Acyl-carrier protein (R04355, EC 2.3.1.179, 2.3.1.41). Catalysed by 3-oxoacyl-[acyl-carrier-protein] synthase I: fabB (APECO1_4241); 3-oxoacyl-[acyl-carrier-protein] synthase II: fabF (APECO1_176).
2) Acetoacetyl-[acp] <=> (3R)-3-Hydroxybutanoyl-[acyl-carrier protein]. (3R)-3-Hydroxybutanoyl-[acyl-carrier protein] + NADP+ <=> Acetoacetyl-[acp] + NADPH + H+ (R04533, EC 1.1.1.100). Catalysed by 3-oxoacyl-[acyl-carrier protein] reductase: fabG (APECO1_174).
3) (3R)-3-Hydroxybutanoyl-[acyl-carrier protein] <=> But-2-enoyl-[acyl-carrier protein]. (3R)-3-Hydroxybutanoyl-[acyl-carrier protein] <=> But-2-enoyl-[acyl-carrier protein] + H2O (R04428, EC 4.2.1.59). Catalysed by 3-hydroxyacyl-[acyl-carrier protein] dehydratase / trans-2-decenoyl-[acyl-carrier protein] isomerase: fabA (APECO1_59); 3-hydroxyacyl-[acyl-carrier-protein] dehydratase: fabZ (APECO1_1807).
4) But-2-enoyl-[acyl-carrier protein] <=> Butyryl-[acp]. Butyryl-[acp] + NAD+ <=> But-2-enoyl-[acyl-carrier protein] + NADH + H+ (R04429, EC 1.3.1.9). Catalysed by enoyl-[acyl-carrier protein] reductase I: fabI (APECO1_447). Alternatively: Butyryl-[acp] + NADP+ <=> But-2-enoyl-[acyl-carrier protein] + NADPH + H+ (R04430, EC 1.3.1.10). Catalysed by enoyl-[acyl-carrier protein] reductase I: fabI.
5) Butyryl-[acp] + Malonyl-[acyl-carrier protein] <=> 3-Oxohexanoyl-[acp]. Butyryl-[acp] + Malonyl-[acyl-carrier protein] <=> 3-Oxohexanoyl-[acp] + CO2 + Acyl-carrier protein (R04952, EC 2.3.1.179, 2.3.1.41). Catalysed by 3-oxoacyl-[acyl-carrier-protein] synthase I: fabB; 3-oxoacyl-[acyl-carrier-protein] synthase II: fabF.
6) 3-Oxohexanoyl-[acp] <=> (3R)-3-Hydroxyhexanoyl-[acyl-carrier protein]. (3R)-3-Hydroxyhexanoyl-[acyl-carrier protein] + NADP+ <=> 3-Oxohexanoyl-[acp] + NADPH + H+ (R04953, EC 1.1.1.100). Catalysed by 3-oxoacyl-[acyl-carrier protein] reductase: fabG.
7) (3R)-3-Hydroxyhexanoyl-[acyl-carrier protein] <=> trans-Hex-2-enoyl-[acp]. (3R)-3-Hydroxyhexanoyl-[acyl-carrier protein] <=> trans-Hex-2-enoyl-[acp] + H2O (R04954, EC 4.2.1.59). Catalysed by 3-hydroxyacyl-[acyl-carrier protein] dehydratase / trans-2-decenoyl-[acyl-carrier protein] isomerase: fabA; 3-hydroxyacyl-[acyl-carrier-protein] dehydratase: fabZ.
8) trans-Hex-2-enoyl-[acp] <=> Hexanoyl-[acp]. Hexanoyl-[acp] + NAD+ <=> trans-Hex-2-enoyl-[acp] + NADH + H+ (R04955, EC 1.3.1.9). Catalysed by enoyl-[acyl-carrier protein] reductase I: fabI. Alternatively: Hexanoyl-[acp] + NADP+ <=> trans-Hex-2-enoyl-[acp] + NADPH + H+ (R04956, EC 1.3.1.10). Catalysed by enoyl-[acyl-carrier protein] reductase I: fabI.
9) Hexanoyl-[acp] + Malonyl-[acyl-carrier protein] <=> 3-Oxooctanoyl-[acp]. Hexanoyl-[acp] + Malonyl-[acyl-carrier protein] <=> 3-Oxooctanoyl-[acp] + CO2 + Acyl-carrier protein (R04957, EC 2.3.1.179, 2.3.1.41). Catalysed by 3-oxoacyl-[acyl-carrier-protein] synthase I: fabB; 3-oxoacyl-[acyl-carrier-protein] synthase II: fabF.
10) 3-Oxooctanoyl-[acp] <=> (3R)-3-Hydroxyoctanoyl-[acyl-carrier protein]. (3R)-3-Hydroxyoctanoyl-[acyl-carrier protein] + NADP+ <=> 3-Oxooctanoyl-[acp] + NADPH + H+ (R04536, EC 1.1.1.100). Catalysed by 3-oxoacyl-[acyl-carrier protein] reductase: fabG.
11) (3R)-3-Hydroxyoctanoyl-[acyl-carrier protein] <=> trans-Oct-2-enoyl-[acp]. (3R)-3-Hydroxyoctanoyl-[acyl-carrier protein] <=> trans-Oct-2-enoyl-[acp] + H2O (R04537, EC 4.2.1.59). Catalysed by 3-hydroxyacyl-[acyl-carrier protein] dehydratase / trans-2-decenoyl-[acyl-carrier protein] isomerase: fabA; 3-hydroxyacyl-[acyl-carrier-protein] dehydratase: fabZ.
12) trans-Oct-2-enoyl-[acp] <=> Octanoyl-[acp]. Octanoyl-[acp] + NAD+ <=> trans-Oct-2-enoyl-[acp] + NADH + H+ (R04958, EC 1.3.1.9). Catalysed by enoyl-[acyl-carrier protein] reductase I: fabI. Alternatively: Octanoyl-[acp] + NADP+ <=> trans-Oct-2-enoyl-[acp] + NADPH + H+ (R04959, EC 1.3.1.10). Catalysed by enoyl-[acyl-carrier protein] reductase I: fabI.
13) Octanoyl-[acp] + Malonyl-[acyl-carrier protein] <=> 3-Oxodecanoyl-[acp]. Octanoyl-[acp] + Malonyl-[acyl-carrier protein] <=> 3-Oxodecanoyl-[acp] + CO2 + Acyl-carrier protein (R04960, EC 2.3.1.179, 2.3.1.41). Catalysed by 3-oxoacyl-[acyl-carrier-protein] synthase I: fabB; 3-oxoacyl-[acyl-carrier-protein] synthase II: fabF.
14) 3-Oxodecanoyl-[acp] <=> (3R)-3-Hydroxydecanoyl-[acyl-carrier protein]. (3R)-3-Hydroxydecanoyl-[acyl-carrier protein] + NADP+ <=> 3-Oxodecanoyl-[acp] + NADPH (R04534, EC 1.1.1.100). Catalysed by 3-oxoacyl-[acyl-carrier protein] reductase: fabG.
15) (3R)-3-Hydroxydecanoyl-[acyl-carrier protein] <=> trans-Dec-2-enoyl-[acp]. (3R)-3-Hydroxydecanoyl-[acyl-carrier protein] <=> trans-Dec-2-enoyl-[acp] + H2O (R04535, EC 4.2.1.59). Catalysed by 3-hydroxyacyl-[acyl-carrier protein] dehydratase / trans-2-decenoyl-[acyl-carrier protein] isomerase: fabA; 3-hydroxyacyl-[acyl-carrier-protein] dehydratase: fabZ.
16) trans-Dec-2-enoyl-[acp] <=> Decanoyl-[acp]. Decanoyl-[acp] + NAD+ <=> trans-Dec-2-enoyl-[acp] + NADH + H+ (R04961, EC 1.3.1.9). Catalysed by enoyl-[acyl-carrier protein] reductase I: fabI. Alternatively: Decanoyl-[acp] + NADP+ <=> trans-Dec-2-enoyl-[acp] + NADPH + H+ (R04962, EC 1.3.1.10). Catalysed by enoyl-[acyl-carrier protein] reductase I: fabI.
17) Decanoyl-[acp] + Malonyl-[acyl-carrier protein] <=> 3-Oxododecanoyl-[acp]. Decanoyl-[acp] + Malonyl-[acyl-carrier protein] <=> 3-Oxododecanoyl-[acp] + CO2 + Acyl-carrier protein (R04963, EC 2.3.1.179, 2.3.1.41). Catalysed by 3-oxoacyl-[acyl-carrier-protein] synthase I: fabB; 3-oxoacyl-[acyl-carrier-protein] synthase II: fabF.
18) 3-Oxododecanoyl-[acp] <=> (3R)-3-Hydroxydodecanoyl-[acyl-carrier protein]. (3R)-3-Hydroxydodecanoyl-[acyl-carrier protein] + NADP+ <=> 3-Oxododecanoyl-[acp] + NADPH + H+ (R04964, EC 1.1.1.100). Catalysed by 3-oxoacyl-[acyl-carrier protein] reductase: fabG.
19) (3R)-3-Hydroxydodecanoyl-[acyl-carrier protein] <=> trans-Dodec-2-enoyl-[acp]. (3R)-3-Hydroxydodecanoyl-[acyl-carrier protein] <=> trans-Dodec-2-enoyl-[acp] + H2O (R04965, EC 4.2.1.59). Catalysed by 3-hydroxyacyl-[acyl-carrier protein] dehydratase / trans-2-decenoyl-[acyl-carrier protein] isomerase: fabA; 3-hydroxyacyl-[acyl-carrier-protein] dehydratase: fabZ.
20) trans-Dodec-2-enoyl-[acp] <=> Dodecanoyl-[acyl-carrier protein]. Dodecanoyl-[acyl-carrier protein] + NAD+ <=> trans-Dodec-2-enoyl-[acp] + NADH + H+ (R04724, EC 1.3.1.9). Catalysed by enoyl-[acyl-carrier protein] reductase I: fabI. Alternatively: Dodecanoyl-[acyl-carrier protein] + NADP+ <=> trans-Dodec-2-enoyl-[acp] + NADPH + H+ (R04725, EC 1.3.1.10). Catalysed by enoyl-[acyl-carrier protein] reductase I: fabI.
21) Dodecanoyl-[acyl-carrier protein] + Malonyl-[acyl-carrier protein] <=> 3-Oxotetradecanoyl-[acp]. Dodecanoyl-[acyl-carrier protein] + Malonyl-[acyl-carrier protein] <=> 3-Oxotetradecanoyl-[acp] + CO2 + Acyl-carrier protein (R04726, EC 2.3.1.179, 2.3.1.41). Catalysed by 3-oxoacyl-[acyl-carrier-protein] synthase I: fabB; 3-oxoacyl-[acyl-carrier-protein] synthase II: fabF.
22) 3-Oxotetradecanoyl-[acp] <=> (3R)-3-Hydroxytetradecanoyl-[acyl-carrier protein]. (3R)-3-Hydroxytetradecanoyl-[acyl-carrier protein] + NADP+ <=> 3-Oxotetradecanoyl-[acp] + NADPH + H+ (R04566, EC 1.1.1.100). Catalysed by 3-oxoacyl-[acyl-carrier protein] reductase: fabG.
23) (3R)-3-Hydroxytetradecanoyl-[acyl-carrier protein] <=> trans-Tetradec-2-enoyl-[acp]. (3R)-3-Hydroxytetradecanoyl-[acyl-carrier protein] <=> trans-Tetradec-2-enoyl-[acp] + H2O (R04568, EC 4.2.1.59). Catalysed by 3-hydroxyacyl-[acyl-carrier protein] dehydratase / trans-2-decenoyl-[acyl-carrier protein] isomerase: fabA; 3-hydroxyacyl-[acyl-carrier-protein] dehydratase: fabZ.
24) trans-Tetradec-2-enoyl-[acp] <=> Tetradecanoyl-[acp]. Tetradecanoyl-[acp] + NAD+ <=> trans-Tetradec-2-enoyl-[acp] + NADH + H+ (R04966, EC 1.3.1.9). Catalysed by enoyl-[acyl-carrier protein] reductase I: fabI. Alternatively: Tetradecanoyl-[acp] + NADP+ <=> trans-Tetradec-2-enoyl-[acp] + NADPH + H+ (R04967, EC 1.3.1.10). Catalysed by enoyl-[acyl-carrier protein] reductase I: fabI.
25) Tetradecanoyl-[acp] + Malonyl-[acyl-carrier protein] <=> 3-Oxohexadecanoyl-[acp]. Tetradecanoyl-[acp] + Malonyl-[acyl-carrier protein] <=> 3-Oxohexadecanoyl-[acp] + CO2 + Acyl-carrier protein (R04968, EC 2.3.1.179, 2.3.1.41). Catalysed by 3-oxoacyl-[acyl-carrier-protein] synthase I: fabB; 3-oxoacyl-[acyl-carrier-protein] synthase II: fabF.
26) 3-Oxohexadecanoyl-[acp] <=> (3R)-3-Hydroxypalmitoyl-[acyl-carrier protein]. (3R)-3-Hydroxypalmitoyl-[acyl-carrier protein] + NADP+ <=> 3-Oxohexadecanoyl-[acp] + NADPH + H+ (R04543, EC 1.1.1.100). Catalysed by 3-oxoacyl-[acyl-carrier protein] reductase: fabG.
27) (3R)-3-Hydroxypalmitoyl-[acyl-carrier protein] <=> trans-Hexadec-2-enoyl-[acp]. (3R)-3-Hydroxypalmitoyl-[acyl-carrier protein] <=> trans-Hexadec-2-enoyl-[acp] + H2O (R04544, EC 4.2.1.59). Catalysed by 3-hydroxyacyl-[acyl-carrier protein] dehydratase / trans-2-decenoyl-[acyl-carrier protein] isomerase: fabA; 3-hydroxyacyl-[acyl-carrier-protein] dehydratase: fabZ.
28) trans-Hexadec-2-enoyl-[acp] <=> Hexadecanoyl-[acp]. Hexadecanoyl-[acp] + NAD+ <=> trans-Hexadec-2-enoyl-[acp] + NADH + H+ (R04969, EC 1.3.1.9). Catalysed by enoyl-[acyl-carrier protein] reductase I: fabI. Alternatively: Hexadecanoyl-[acp] + NADP+ <=> trans-Hexadec-2-enoyl-[acp] + NADPH + H+ (R04970, EC 1.3.1.10). Catalysed by enoyl-[acyl-carrier protein] reductase I: fabI.

beta-Oxidation (module M00087, complete in this genome):
1) Palmitoyl-CoA <=> trans-Hexadec-2-enoyl-CoA. Palmitoyl-CoA + FAD <=> trans-Hexadec-2-enoyl-CoA + FADH2 (R01279, EC 1.3.99.-). Catalysed by acyl-CoA dehydrogenase: fadE (APECO1_1746).
2) trans-Hexadec-2-enoyl-CoA <=> (S)-3-Hydroxyhexadecanoyl-CoA. (S)-3-Hydroxyhexadecanoyl-CoA <=> trans-Hexadec-2-enoyl-CoA + H2O (R04738, EC 4.2.1.17). Catalysed by 3-hydroxyacyl-CoA dehydrogenase / enoyl-CoA hydratase / 3-hydroxybutyryl-CoA epimerase: APECO1_4225; 3-hydroxyacyl-CoA dehydrogenase / enoyl-CoA hydratase / 3-hydroxybutyryl-CoA epimerase / enoyl-CoA isomerase: fadB (APECO1_2611).
3) (S)-3-Hydroxyhexadecanoyl-CoA <=> 3-Oxopalmitoyl-CoA. (S)-3-Hydroxyhexadecanoyl-CoA + NAD+ <=> 3-Oxopalmitoyl-CoA + NADH + H+ (R04737, EC 1.1.1.35). Catalysed by 3-hydroxyacyl-CoA dehydrogenase / enoyl-CoA hydratase / 3-hydroxybutyryl-CoA epimerase: APECO1_4225; 3-hydroxyacyl-CoA dehydrogenase / enoyl-CoA hydratase / 3-hydroxybutyryl-CoA epimerase / enoyl-CoA isomerase: fadB.
4) 3-Oxopalmitoyl-CoA <=> Tetradecanoyl-CoA + Acetyl-CoA. Tetradecanoyl-CoA + Acetyl-CoA <=> CoA + 3-Oxopalmitoyl-CoA (R03991, EC 2.3.1.16). Catalysed by acetyl-CoA acyltransferase: fadA (APECO1_2612), yfcY (APECO1_4224).
5) Tetradecanoyl-CoA <=> trans-Tetradec-2-enoyl-CoA. Tetradecanoyl-CoA + FAD <=> trans-Tetradec-2-enoyl-CoA + FADH2 (R03990, EC 1.3.99.-). Catalysed by acyl-CoA dehydrogenase: fadE.
6) trans-Tetradec-2-enoyl-CoA <=> (S)-3-Hydroxytetradecanoyl-CoA. (S)-3-Hydroxytetradecanoyl-CoA <=> trans-Tetradec-2-enoyl-CoA + H2O (R04740, EC 4.2.1.17). Catalysed by 3-hydroxyacyl-CoA dehydrogenase / enoyl-CoA hydratase / 3-hydroxybutyryl-CoA epimerase: APECO1_4225; 3-hydroxyacyl-CoA dehydrogenase / enoyl-CoA hydratase / 3-hydroxybutyryl-CoA epimerase / enoyl-CoA isomerase: fadB.
7) (S)-3-Hydroxytetradecanoyl-CoA <=> 3-Oxotetradecanoyl-CoA. (S)-3-Hydroxytetradecanoyl-CoA + NAD+ <=> 3-Oxotetradecanoyl-CoA + NADH (R04739, EC 1.1.1.35). Catalysed by 3-hydroxyacyl-CoA dehydrogenase / enoyl-CoA hydratase / 3-hydroxybutyryl-CoA epimerase: APECO1_4225; 3-hydroxyacyl-CoA dehydrogenase / enoyl-CoA hydratase / 3-hydroxybutyryl-CoA epimerase / enoyl-CoA isomerase: fadB.
8) 3-Oxotetradecanoyl-CoA <=> Lauroyl-CoA + Acetyl-CoA. Lauroyl-CoA + Acetyl-CoA <=> CoA + 3-Oxotetradecanoyl-CoA (R03858, EC 2.3.1.16). Catalysed by acetyl-CoA acyltransferase: fadA, yfcY.
9) Lauroyl-CoA <=> 2-trans-Dodecenoyl-CoA. Lauroyl-CoA + FAD <=> 2-trans-Dodecenoyl-CoA + FADH2 (R03857, EC 1.3.99.-). Catalysed by acyl-CoA dehydrogenase: fadE.
10) 2-trans-Dodecenoyl-CoA <=> (S)-3-Hydroxydodecanoyl-CoA. (S)-3-Hydroxydodecanoyl-CoA <=> 2-trans-Dodecenoyl-CoA + H2O (R04170, EC 4.2.1.17). Catalysed by 3-hydroxyacyl-CoA dehydrogenase / enoyl-CoA hydratase / 3-hydroxybutyryl-CoA epimerase: APECO1_4225; 3-hydroxyacyl-CoA dehydrogenase / enoyl-CoA hydratase / 3-hydroxybutyryl-CoA epimerase / enoyl-CoA isomerase: fadB.
11) (S)-3-Hydroxydodecanoyl-CoA <=> 3-Oxododecanoyl-CoA. (S)-3-Hydroxydodecanoyl-CoA + NAD+ <=> 3-Oxododecanoyl-CoA + NADH + H+ (R04741, EC 1.1.1.35). Catalysed by 3-hydroxyacyl-CoA dehydrogenase / enoyl-CoA hydratase / 3-hydroxybutyryl-CoA epimerase: APECO1_4225; 3-hydroxyacyl-CoA dehydrogenase / enoyl-CoA hydratase / 3-hydroxybutyryl-CoA epimerase / enoyl-CoA isomerase: fadB.
12) 3-Oxododecanoyl-CoA <=> Decanoyl-CoA + Acetyl-CoA. Decanoyl-CoA + Acetyl-CoA <=> CoA + 3-Oxododecanoyl-CoA (R04742, EC 2.3.1.16). Catalysed by acetyl-CoA acyltransferase: fadA, yfcY.
13) Decanoyl-CoA <=> trans-Dec-2-enoyl-CoA. Decanoyl-CoA + FAD <=> trans-Dec-2-enoyl-CoA + FADH2 (R04754, EC 1.3.99.-). Catalysed by acyl-CoA dehydrogenase: fadE.
14) trans-Dec-2-enoyl-CoA <=> (S)-Hydroxydecanoyl-CoA. (S)-Hydroxydecanoyl-CoA <=> trans-Dec-2-enoyl-CoA + H2O (R04744, EC 4.2.1.17). Catalysed by 3-hydroxyacyl-CoA dehydrogenase / enoyl-CoA hydratase / 3-hydroxybutyryl-CoA epimerase: APECO1_4225; 3-hydroxyacyl-CoA dehydrogenase / enoyl-CoA hydratase / 3-hydroxybutyryl-CoA epimerase / enoyl-CoA isomerase: fadB.
15) (S)-Hydroxydecanoyl-CoA <=> 3-Oxodecanoyl-CoA. Reaction R04743. No gene is listed for this step.
16) 3-Oxodecanoyl-CoA <=> Octanoyl-CoA + Acetyl-CoA. Octanoyl-CoA + Acetyl-CoA <=> CoA + 3-Oxodecanoyl-CoA (R03778, EC 2.3.1.16). Catalysed by acetyl-CoA acyltransferase: fadA, yfcY.
17) Octanoyl-CoA <=> trans-Oct-2-enoyl-CoA. Octanoyl-CoA + FAD <=> trans-Oct-2-enoyl-CoA + FADH2 (R03777, EC 1.3.99.-). Catalysed by acyl-CoA dehydrogenase: fadE.
18) trans-Oct-2-enoyl-CoA <=> (S)-3-Hydroxyoctanoyl-CoA. (S)-3-Hydroxyoctanoyl-CoA <=> trans-Oct-2-enoyl-CoA + H2O (R04746, EC 4.2.1.17). Catalysed by 3-hydroxyacyl-CoA dehydrogenase / enoyl-CoA hydratase / 3-hydroxybutyryl-CoA epimerase: APECO1_4225; 3-hydroxyacyl-CoA dehydrogenase / enoyl-CoA hydratase / 3-hydroxybutyryl-CoA epimerase / enoyl-CoA isomerase: fadB.
19) (S)-3-Hydroxyoctanoyl-CoA <=> 3-Oxooctanoyl-CoA. (S)-3-Hydroxyoctanoyl-CoA + NAD+ <=> 3-Oxooctanoyl-CoA + NADH + H+ (R04745, EC 1.1.1.35). Catalysed by 3-hydroxyacyl-CoA dehydrogenase / enoyl-CoA hydratase / 3-hydroxybutyryl-CoA epimerase: APECO1_4225; 3-hydroxyacyl-CoA dehydrogenase / enoyl-CoA hydratase / 3-hydroxybutyryl-CoA epimerase / enoyl-CoA isomerase: fadB.
20) 3-Oxooctanoyl-CoA <=> Hexanoyl-CoA + Acetyl-CoA. Hexanoyl-CoA + Acetyl-CoA <=> CoA + 3-Oxooctanoyl-CoA (R04747, EC 2.3.1.16). Catalysed by acetyl-CoA acyltransferase: fadA, yfcY.
21) Hexanoyl-CoA <=> trans-Hex-2-enoyl-CoA. Hexanoyl-CoA + FAD <=> trans-Hex-2-enoyl-CoA + FADH2 (R04751, EC 1.3.99.-). Catalysed by acyl-CoA dehydrogenase: fadE.
22) trans-Hex-2-enoyl-CoA <=> (S)-Hydroxyhexanoyl-CoA. (S)-Hydroxyhexanoyl-CoA <=> trans-Hex-2-enoyl-CoA + H2O (R04749, EC 4.2.1.17). Catalysed by 3-hydroxyacyl-CoA dehydrogenase / enoyl-CoA hydratase / 3-hydroxybutyryl-CoA epimerase: APECO1_4225; 3-hydroxyacyl-CoA dehydrogenase / enoyl-CoA hydratase / 3-hydroxybutyryl-CoA epimerase / enoyl-CoA isomerase: fadB.
23) (S)-Hydroxyhexanoyl-CoA <=> 3-Oxohexanoyl-CoA. (S)-Hydroxyhexanoyl-CoA + NAD+ <=> 3-Oxohexanoyl-CoA + NADH + H+ (R04748, EC 1.1.1.35). Catalysed by 3-hydroxyacyl-CoA dehydrogenase / enoyl-CoA hydratase / 3-hydroxybutyryl-CoA epimerase: APECO1_4225; 3-hydroxyacyl-CoA dehydrogenase / enoyl-CoA hydratase / 3-hydroxybutyryl-CoA epimerase / enoyl-CoA isomerase: fadB.
24) 3-Oxohexanoyl-CoA <=> Butanoyl-CoA + Acetyl-CoA. Acetyl-CoA + Butanoyl-CoA <=> CoA + 3-Oxohexanoyl-CoA (R01177, EC 2.3.1.16, 2.3.1.9). Catalysed by acetyl-CoA C-acetyltransferase: yqeF (APECO1_3662), atoB (APECO1_4335); acetyl-CoA acyltransferase: fadA, yfcY.
25) Butanoyl-CoA <=> Crotonoyl-CoA. Butanoyl-CoA + FAD <=> FADH2 + Crotonoyl-CoA (R01175, EC 1.3.99.-). Catalysed by acyl-CoA dehydrogenase: fadE.
26) Crotonoyl-CoA <=> (S)-3-Hydroxybutanoyl-CoA. (S)-3-Hydroxybutanoyl-CoA <=> Crotonoyl-CoA + H2O (R03026, EC 4.2.1.150, 4.2.1.17). Catalysed by short-chain-enoyl-CoA hydratase: APECO1_2184, APECO1_2418; 3-hydroxyacyl-CoA dehydrogenase / enoyl-CoA hydratase / 3-hydroxybutyryl-CoA epimerase: APECO1_4225; 3-hydroxyacyl-CoA dehydrogenase / enoyl-CoA hydratase / 3-hydroxybutyryl-CoA epimerase / enoyl-CoA isomerase: fadB.
27) (S)-3-Hydroxybutanoyl-CoA <=> Acetoacetyl-CoA. (S)-3-Hydroxybutanoyl-CoA + NAD+ <=> Acetoacetyl-CoA + NADH + H+ (R01975, EC 1.1.1.35). Catalysed by 3-hydroxyacyl-CoA dehydrogenase / enoyl-CoA hydratase / 3-hydroxybutyryl-CoA epimerase: APECO1_4225; 3-hydroxyacyl-CoA dehydrogenase / enoyl-CoA hydratase / 3-hydroxybutyryl-CoA epimerase / enoyl-CoA isomerase: fadB.
28) Acetoacetyl-CoA <=> Acetyl-CoA. 2 Acetyl-CoA <=> CoA + Acetoacetyl-CoA (R00238, EC 2.3.1.16, 2.3.1.9). Catalysed by acetyl-CoA C-acetyltransferase: yqeF, atoB; acetyl-CoA acyltransferase: fadA, yfcY.

Tetrahydrofolate biosynthesis, GTP => THF (module M00126, complete in this genome):
1) GTP <=> Formamidopyrimidine nucleoside triphosphate. GTP + H2O <=> Formamidopyrimidine nucleoside triphosphate (R00428, EC 3.5.4.16). Catalysed by GTP cyclohydrolase IA: folE (APECO1_4398).
2) Formamidopyrimidine nucleoside triphosphate <=> 2,5-Diaminopyrimidine nucleoside triphosphate. Formamidopyrimidine nucleoside triphosphate + H2O <=> 2,5-Diaminopyrimidine nucleoside triphosphate + Formate (R05046, EC 3.5.4.16). Catalysed by GTP cyclohydrolase IA: folE.
3) 2,5-Diaminopyrimidine nucleoside triphosphate <=> 2,5-Diamino-6-(5'-triphosphoryl-3',4'-trihydroxy-2'-oxopentyl)-amino-4-oxopyrimidine (R05048, EC 3.5.4.16). Catalysed by GTP cyclohydrolase IA: folE.
4) 2,5-Diamino-6-(5'-triphosphoryl-3',4'-trihydroxy-2'-oxopentyl)-amino-4-oxopyrimidine <=> 7,8-Dihydroneopterin 3'-triphosphate. 7,8-Dihydroneopterin 3'-triphosphate + H2O <=> 2,5-Diamino-6-(5'-triphosphoryl-3',4'-trihydroxy-2'-oxopentyl)-amino-4-oxopyrimidine (R04639, EC 3.5.4.16). Catalysed by GTP cyclohydrolase IA: folE.
5) 7,8-Dihydroneopterin 3'-triphosphate <=> Dihydroneopterin phosphate. 7,8-Dihydroneopterin 3'-triphosphate + H2O <=> Dihydroneopterin phosphate + Diphosphate (R04638, EC 3.6.1.67). Catalysed by dihydroneopterin triphosphate diphosphatase: ntpA (APECO1_915).
6) Dihydroneopterin phosphate <=> 7,8-Dihydroneopterin. Reaction R04621. No gene is listed for this step.
- Alternative to steps 5-6: 7,8-Dihydroneopterin 3'-triphosphate <=> 7,8-Dihydroneopterin. 7,8-Dihydroneopterin 3'-triphosphate + 3 H2O <=> 7,8-Dihydroneopterin + 3 Orthophosphate (R04620, EC 3.1.3.1). Catalysed by alkaline phosphatase: phoA (APECO1_1625).
7) 7,8-Dihydroneopterin <=> 6-(Hydroxymethyl)-7,8-dihydropterin. 7,8-Dihydroneopterin <=> Glycolaldehyde + 6-(Hydroxymethyl)-7,8-dihydropterin (R03504, EC 4.1.2.25). Catalysed by 7,8-dihydroneopterin aldolase/epimerase/oxygenase: folB (APECO1_3356).
8) 6-(Hydroxymethyl)-7,8-dihydropterin <=> 6-Hydroxymethyl-7,8-dihydropterin diphosphate. ATP + 6-(Hydroxymethyl)-7,8-dihydropterin <=> AMP + 6-Hydroxymethyl-7,8-dihydropterin diphosphate (R03503, EC 2.7.6.3). Catalysed by 2-amino-4-hydroxy-6-hydroxymethyldihydropteridine diphosphokinase: folK (APECO1_1843).
9) From the product of step 7: 6-(Hydroxymethyl)-7,8-dihydropterin <=> Dihydropteroate. 6-(Hydroxymethyl)-7,8-dihydropterin + 4-Aminobenzoate <=> Dihydropteroate + H2O (R03066, EC 2.5.1.15). Catalysed by dihydropteroate synthase: folP (APECO1_3255); dihydropteroate synthase type 1: sulI (APECO1_O1R95).
10) From the product of step 8: 6-Hydroxymethyl-7,8-dihydropterin diphosphate <=> Dihydropteroate. 6-Hydroxymethyl-7,8-dihydropterin diphosphate + 4-Aminobenzoate <=> Diphosphate + Dihydropteroate (R03067, EC 2.5.1.15). Catalysed by dihydropteroate synthase: folP; dihydropteroate synthase type 1: sulI.
11) Dihydropteroate <=> Dihydrofolate. ATP + Dihydropteroate + L-Glutamate <=> ADP + Orthophosphate + Dihydrofolate (R02237, EC 6.3.2.12, 6.3.2.17). Catalysed by dihydrofolate synthase / folylpolyglutamate synthase: folC (APECO1_4249).
12) Dihydrofolate <=> Tetrahydrofolate. Tetrahydrofolate + NAD+ <=> Dihydrofolate + NADH + H+ (R00936, EC 1.5.1.3). Catalysed by dihydrofolate reductase: folA (APECO1_1934); dihydromonapterin reductase / dihydrofolate reductase: ydgB (APECO1_689). Alternatively: Tetrahydrofolate + NADP+ <=> Dihydrofolate + NADPH + H+ (R00939, EC 1.5.1.3). Catalysed by dihydrofolate reductase: folA; dihydromonapterin reductase / dihydrofolate reductase: ydgB.

Citrate cycle (TCA cycle, Krebs cycle) (module M00009, complete in this genome):
1) Acetyl-CoA + Oxaloacetate <=> Citrate. Citrate + CoA <=> Acetyl-CoA + H2O + Oxaloacetate (R00351, EC 2.3.3.1, 2.3.3.5). Catalysed by citrate synthase: gltA (APECO1_1358); 2-methylcitrate synthase: prpC (APECO1_1656).
2) Citrate <=> Isocitrate. Citrate <=> cis-Aconitate + H2O (R01325, EC 4.2.1.3). Catalysed by aconitate hydratase 2 / 2-methylisocitrate dehydratase: acnB (APECO1_1867); aconitate hydratase A / 2-methylisocitrate dehydratase: acnA (APECO1_436). Then: Isocitrate <=> cis-Aconitate + H2O (R01900, EC 4.2.1.3). Catalysed by aconitate hydratase 2 / 2-methylisocitrate dehydratase: acnB; aconitate hydratase A / 2-methylisocitrate dehydratase: acnA. Alternatively: Citrate <=> Isocitrate (R01324, EC 4.2.1.3). Catalysed by aconitate hydratase 2 / 2-methylisocitrate dehydratase: acnB; aconitate hydratase A / 2-methylisocitrate dehydratase: acnA.
3) Isocitrate <=> 2-Oxoglutarate. Isocitrate + NADP+ <=> Oxalosuccinate + NADPH + H+ (R01899, EC 1.1.1.42). Catalysed by isocitrate dehydrogenase: APECO1_218. Then: Oxalosuccinate <=> 2-Oxoglutarate + CO2 (R00268, EC 1.1.1.42). Catalysed by isocitrate dehydrogenase: APECO1_218. Alternatively: Isocitrate + NADP+ <=> 2-Oxoglutarate + CO2 + NADPH + H+ (R00267, EC 1.1.1.42). Catalysed by isocitrate dehydrogenase: APECO1_218.
4) 2-Oxoglutarate + Enzyme N6-(lipoyl)lysine => [Dihydrolipoyllysine-residue succinyltransferase] S-succinyldihydrolipoyllysine. 2-Oxoglutarate + Thiamin diphosphate <=> 3-Carboxy-1-hydroxypropyl-ThPP + CO2 (R00621, EC 1.2.4.2). Catalysed by 2-oxoglutarate dehydrogenase E1 component: sucA (APECO1_1353), APECO1_2410. Then: 3-Carboxy-1-hydroxypropyl-ThPP + Enzyme N6-(lipoyl)lysine <=> [Dihydrolipoyllysine-residue succinyltransferase] S-succinyldihydrolipoyllysine + Thiamin diphosphate (R03316, EC 1.2.4.2). Catalysed by 2-oxoglutarate dehydrogenase E1 component: sucA, APECO1_2410. Alternatively: 2-Oxoglutarate + Enzyme N6-(lipoyl)lysine <=> [Dihydrolipoyllysine-residue succinyltransferase] S-succinyldihydrolipoyllysine + CO2 (R01700, EC 1.2.4.2). Catalysed by 2-oxoglutarate dehydrogenase E1 component: sucA, APECO1_2410.
5) [Dihydrolipoyllysine-residue succinyltransferase] S-succinyldihydrolipoyllysine => Succinyl-CoA + Enzyme N6-(dihydrolipoyl)lysine. Succinyl-CoA + Enzyme N6-(dihydrolipoyl)lysine <=> CoA + [Dihydrolipoyllysine-residue succinyltransferase] S-succinyldihydrolipoyllysine (R02570, EC 2.3.1.61). Catalysed by 2-oxoglutarate dehydrogenase E2 component (dihydrolipoamide succinyltransferase): sucB (APECO1_1352), APECO1_2409.
6) Enzyme N6-(dihydrolipoyl)lysine <=> Enzyme N6-(lipoyl)lysine. Enzyme N6-(dihydrolipoyl)lysine + NAD+ <=> Enzyme N6-(lipoyl)lysine + NADH + H+ (R07618, EC 1.8.1.4). Catalysed by dihydrolipoyl dehydrogenase: lpd (APECO1_1869), APECO1_2408.
7) Succinyl-CoA <=> Succinate. ATP + Succinate + CoA <=> ADP + Orthophosphate + Succinyl-CoA (R00405, EC 6.2.1.5). Catalysed by succinyl-CoA synthetase alpha subunit: sucD (APECO1_1350), APECO1_2406; succinyl-CoA synthetase beta subunit: sucC (APECO1_1351), sucC (APECO1_2407).
8) Succinate <=> Fumarate. Quinone + Succinate <=> Hydroquinone + Fumarate (R02164, EC 1.3.5.1). Catalysed by succinate dehydrogenase flavoprotein subunit: sdhA (APECO1_1355); succinate dehydrogenase iron-sulfur subunit: sdhB (APECO1_1354); succinate dehydrogenase cytochrome b subunit: sdhC (APECO1_1357); succinate dehydrogenase membrane anchor subunit: sdhD (APECO1_1356); succinate dehydrogenase flavoprotein subunit: frdA (APECO1_2235); succinate dehydrogenase iron-sulfur subunit: frdB (APECO1_2236); succinate dehydrogenase subunit C: frdC (APECO1_2237); succinate dehydrogenase subunit D: frdD (APECO1_2238).
9) Fumarate <=> (S)-Malate. (S)-Malate <=> Fumarate + H2O (R01082, EC 4.2.1.2). Catalysed by fumarate hydratase, class I: fumB (APECO1_2330), fumA (APECO1_695); fumarate hydratase, class II: fumC (APECO1_694); fumarate hydratase E: yggD (APECO1_3599).
10) (S)-Malate <=> Oxaloacetate. (S)-Malate + NAD+ <=> Oxaloacetate + NADH + H+ (R00342, EC 1.1.1.37). Catalysed by malate dehydrogenase: mdh (APECO1_3208). Alternatively: (S)-Malate + Quinone <=> Oxaloacetate + Hydroquinone (R00361, EC 1.1.5.4). Catalysed by malate dehydrogenase (quinone): mqo (APECO1_4349).

De novo purine biosynthesis, PRPP + glutamine => IMP (module M00048, complete in this genome):
1) 5-Phospho-alpha-D-ribose 1-diphosphate + L-Glutamine <=> 5-Phosphoribosylamine. 5-Phosphoribosylamine + Diphosphate + L-Glutamate <=> L-Glutamine + 5-Phospho-alpha-D-ribose 1-diphosphate + H2O (R01072, EC 2.4.2.14). Catalysed by amidophosphoribosyltransferase: purF (APECO1_4252).
2) 5-Phosphoribosylamine <=> 5'-Phosphoribosylglycinamide. ATP + 5-Phosphoribosylamine + Glycine <=> ADP + Orthophosphate + 5'-Phosphoribosylglycinamide (R04144, EC 6.3.4.13). Catalysed by phosphoribosylamine---glycine ligase: purD (APECO1_2470).
3) 5'-Phosphoribosylglycinamide <=> 5'-Phosphoribosyl-N-formylglycinamide. 10-Formyltetrahydrofolate + 5'-Phosphoribosylglycinamide <=> Tetrahydrofolate + 5'-Phosphoribosyl-N-formylglycinamide (R04325, EC 2.1.2.2). Catalysed by phosphoribosylglycinamide formyltransferase 1: purN (APECO1_4069). Alternatively: Formate + ATP + 5'-Phosphoribosylglycinamide <=> ADP + Orthophosphate + 5'-Phosphoribosyl-N-formylglycinamide (R06974, EC 6.3.1.21). Catalysed by phosphoribosylglycinamide formyltransferase 2: purT (APECO1_899).
4) 5'-Phosphoribosyl-N-formylglycinamide <=> 2-(Formamido)-N1-(5'-phosphoribosyl)acetamidine. ATP + 5'-Phosphoribosyl-N-formylglycinamide + L-Glutamine + H2O <=> ADP + Orthophosphate + 2-(Formamido)-N1-(5'-phosphoribosyl)acetamidine + L-Glutamate (R04463, EC 6.3.5.3). Catalysed by phosphoribosylformylglycinamidine synthase: purL (APECO1_3974).
5) 2-(Formamido)-N1-(5'-phosphoribosyl)acetamidine <=> Aminoimidazole ribotide. ATP + 2-(Formamido)-N1-(5'-phosphoribosyl)acetamidine <=> ADP + Orthophosphate + Aminoimidazole ribotide (R04208, EC 6.3.3.1). Catalysed by phosphoribosylformylglycinamidine cyclo-ligase: purM (APECO1_4070).
6) Aminoimidazole ribotide <=> 5-Carboxyamino-1-(5-phospho-D-ribosyl)imidazole. ATP + Aminoimidazole ribotide + HCO3- <=> ADP + Orthophosphate + 5-Carboxyamino-1-(5-phospho-D-ribosyl)imidazole (R07404, EC 6.3.4.18). Catalysed by 5-(carboxyamino)imidazole ribonucleotide synthase: purK (APECO1_1493).
7) 5-Carboxyamino-1-(5-phospho-D-ribosyl)imidazole <=> 1-(5-Phospho-D-ribosyl)-5-amino-4-imidazolecarboxylate (R07405, EC 5.4.99.18). Catalysed by 5-(carboxyamino)imidazole ribonucleotide mutase: purE (APECO1_1492).
